Glycolysis / Gluconeogenesis in Achromobacter xylosoxidans
Subsystem of Achromobacter xylosoxidans GCA_008631215.1 (cristalzucsd/Achromobacter_xylosoxidans), a genome-scale metabolic model of Achromobacter xylosoxidans. It holds 19 reactions and 24 genes.
The model file names no subsystems; reactions are grouped by the subsystem or pathway that their identifiers have in BiGG, VMH, KEGG or MetaCyc, so a group may be only a fragment of its pathway.

1. Fructose-bisphosphatase, EC 3.1.3.11
   D-Fructose 1,6-bisphosphate + H2O => Phosphate + D-Fructose 6-phosphate  (cytoplasm)
   Genes: G_KAA5921202__46__1

2. Glucose-6-phosphate isomerase, EC 5.3.1.9
   D-Glucose 6-phosphate <=> D-Fructose 6-phosphate  (cytoplasm)
   Genes: G_KAA5926167__46__1 or G_KAA5922956__46__1

3. Fructose 6-phosphate aldolase, EC 4.1.2
   D-Fructose 6-phosphate <=> Glyceraldehyde 3-phosphate + Dihydroxyacetone  (cytoplasm)
   Genes: G_KAA5925607__46__1

4. Fructose-bisphosphate aldolase, EC 4.1.2.13
   D-Fructose 1,6-bisphosphate <=> Dihydroxyacetone phosphate + Glyceraldehyde 3-phosphate  (cytoplasm)
   Genes: G_KAA5920389__46__1

5. Triose-phosphate isomerase, EC 5.3.1.1
   Dihydroxyacetone phosphate <=> Glyceraldehyde 3-phosphate  (cytoplasm)
   Genes: G_KAA5921652__46__1

6. Glyceraldehyde-3-phosphate dehydrogenase, EC 1.2.1.12, 1.2.1.59
   Nicotinamide adenine dinucleotide + Glyceraldehyde 3-phosphate + Phosphate <=> 3-Phospho-D-glyceroyl phosphate + H+ + Nicotinamide adenine dinucleotide - reduced  (cytoplasm)
   Genes: G_KAA5920347__46__1

7. Phosphoglycerate kinase, EC 2.7.2.3
   3-Phospho-D-glycerate + ATP <=> 3-Phospho-D-glyceroyl phosphate + ADP  (cytoplasm)
   Genes: G_KAA5920348__46__1

8. Glucose-1-phosphate adenylyltransferase, EC 2.7.7.27
   H+ + ATP + D-Glucose 1-phosphate => ADPglucose + Diphosphate  (cytoplasm)

9. Glycogen synthase (ADPGlc), EC 2.4.1.21
   ADPglucose => H+ + ADP + Glycogen  (cytoplasm)
   Genes: G_KAA5926077__46__1

10. 1,4-alpha-glucan branching enzyme (glycogen -> bglycogen), EC 2.4.1.18
   Glycogen => Branching glycogen  (cytoplasm)
   Genes: G_KAA5926079__46__1

11. Glycogen debranching enzyme (bglycogen -> glycogen), EC 2.4.1.18
   Branching glycogen => Glycogen  (cytoplasm)
   Genes: G_KAA5926079__46__1

12. Glucose-1-phosphatase, EC 3.1.3.10
   D-Glucose 1-phosphate + H2O => Phosphate + D-Glucose  (cytoplasm)

13. Enolase, EC 4.2.1.11
   D-Glycerate 2-phosphate <=> Phosphoenolpyruvate + H2O  (cytoplasm)
   Genes: G_KAA5918677__46__1 or G_KAA5925392__46__1

14. Pyruvate kinase, EC 2.7.1.40
   Phosphoenolpyruvate + H+ + ADP => ATP + Pyruvate  (cytoplasm)
   Genes: G_KAA5921986__46__1

15. Phosphoenolpyruvate synthase, EC 2.7.9.2
   ATP + H2O + Pyruvate => Phosphoenolpyruvate + 2 H+ + Phosphate + AMP  (cytoplasm)
   Genes: G_KAA5924730__46__1 or G_KAA5924325__46__1 or G_KAA5924581__46__1

16. Pyruvate dehydrogenase, EC 1.8.1.4, 1.2.1.51, 1.2.4.1, 2.3.1.12
   Nicotinamide adenine dinucleotide + Pyruvate + Coenzyme A => Acetyl-CoA + Nicotinamide adenine dinucleotide - reduced + CO2  (cytoplasm)
   Genes: (G_KAA5921382__46__1 or G_KAA5924426__46__1 or G_KAA5924426__46__1 or G_KAA5924624__46__1 or G_KAA5924624__46__1) and G_KAA5924625__46__1 and G_KAA5924626__46__1 and G_KAA5922744__46__1

17. Glucose-1-phosphatase, EC 3.1.3.10
   H2O + D-Glucose 1-phosphate => D-Glucose + Phosphate  (periplasm)

18. Phosphoglycerate mutase, EC 5.4.2.1, 5.4.2.11, 5.4.2.12
   D-Glycerate 2-phosphate <=> 3-Phospho-D-glycerate  (cytoplasm)
   Genes: G_KAA5922649__46__1

19. Glucose-6-phosphate phosphatase, EC 3.1.3.9, 3.1.3.58
   H2O + D-Glucose 6-phosphate => Phosphate + D-Glucose  (cytoplasm)
   Genes: G_KAA5925337__46__1

Genes: G_KAA5921202__46__1, G_KAA5921986__46__1, G_KAA5918677__46__1, G_KAA5925392__46__1, G_KAA5920389__46__1, G_KAA5924730__46__1, G_KAA5924325__46__1, G_KAA5924581__46__1, G_KAA5926167__46__1, G_KAA5922956__46__1, G_KAA5920348__46__1, G_KAA5920347__46__1, G_KAA5922649__46__1, G_KAA5921652__46__1, G_KAA5925337__46__1, G_KAA5921382__46__1, G_KAA5924426__46__1, G_KAA5924624__46__1, G_KAA5924625__46__1, G_KAA5924626__46__1, G_KAA5922744__46__1, G_KAA5926077__46__1, G_KAA5925607__46__1, G_KAA5926079__46__1